One subsystem of blankName (saracardoso/Metabolic_Models), a genome-scale metabolic model of Homo sapiens: 45 reactions and 55 genes.

- alpha-tocotrienol + H+ + NADPH + O2 => 13-hydroxy-alpha-tocotrienol + H2O + NADP+ in the cytosol. MAR06426 (EC 1.14.13.30), encoded by CYP4F11 or CYP4F22 or CYP4F2 or CYP4F8 or CYP4F3. PMID 11997390, 10191290, 12368403, 11997390, 10191290, 12368403.
- 13-hydroxy-alpha-tocotrienol + H+ + 2 NADPH + 2 O2 => 13-carboxy-alpha-tocotrienol + 3 H2O + 2 NADP+ in the cytosol. MAR06428 (EC 1.14.13.30), encoded by CYP4F11 or CYP4F22 or CYP4F2 or CYP4F8 or CYP4F3. PMID 10191290, 11997390, 12368403, 11997390, 12368403, 10191290.
- alpha-tocotrienol + H+ + NADPH + O2 => 13-hydroxy-alpha-tocotrienol + H2O + NADP+ in the endoplasmic reticulum. MAR06427 (EC 1.14.13.30), encoded by CYP4F11 or CYP4F22 or CYP4F2 or CYP4F8 or CYP4F3. PMID 11997390, 10191290, 12368403, 11997390, 10191290, 12368403. Closed in the default model.
- 13-hydroxy-alpha-tocotrienol + H+ + 2 NADPH + 2 O2 => 13-carboxy-alpha-tocotrienol + 3 H2O + 2 NADP+ in the endoplasmic reticulum. MAR06429 (EC 1.14.13.30), encoded by CYP4F11 or CYP4F22 or CYP4F2 or CYP4F8 or CYP4F3. PMID 10191290, 11997390, 12368403, 11997390, 12368403, 10191290. Closed in the default model.
- 13-carboxy-alpha-tocotrienol + ATP + CoA + 2 H2O + NAD+ => 11-carboxy-alpha-tocotrienol + AMP + 2 H+ + NADH + PPi + propanoyl-CoA in the mitochondria. MAR06432 (EC 1.1.1.35, 1.3.3.6, 2.3.1.154, 2.3.1.16, 3.1.2.2, 4.2.1.17, 5.1.99.4, 6.2.1.-), encoded by ACAA1 or HSD17B10 or HADHA or ACOX3 or ACOT7 or ACOT8 or ACOT2 or ECHS1 or SLC27A1 or HSD17B4 or BAAT or HADHB or HADH or SLC27A2 or SLC27A3 or AASDH or ACOX1 or ACSF2 or SLC27A4 or ACAA2 or ACSF3 or ACOT4 or ACOT1 or AMACR.
- 11-carboxy-alpha-tocotrienol + ATP + CoA + 2 H2O + NAD+ + O2 => 9-carboxy-alpha-tocotrienol + acetyl-CoA + AMP + 2 H+ + H2O2 + NADH + PPi in the mitochondria. MAR06433 (EC 1.1.1.35, 1.3.1.34, 1.3.3.6, 2.3.1.16, 3.1.2.2, 3.1.2.27, 4.2.1.17, 5.1.99.4, 5.3.3.8, 6.2.1.-), encoded by ACAA1 or HSD17B10 or HADHA or ACOX3 or ACOT7 or ACOT8 or DECR1 or ACOT2 or ECHS1 or SLC27A1 or HSD17B4 or BAAT or HADHB or HADH or SLC27A2 or SLC27A3 or AASDH or ACOX1 or ACSF2 or SLC27A4 or ACAA2 or ECI1 or ACSF3 or ACOT4 or ACOT1 or ECI2 or AMACR or DECR2.
- 9-carboxy-alpha-tocotrienol + ATP + CoA + 2 H2O + NAD+ => 7-carboxy-alpha-tocotrienol + AMP + 2 H+ + NADH + PPi + propanoyl-CoA in the mitochondria. MAR06434, no gene assigned.
- 7-carboxy-alpha-tocotrienol + ATP + CoA + 2 H2O + O2 => 5-carboxy-alpha-chromanol + acetyl-CoA + AMP + H+ + H2O2 + PPi in the mitochondria. MAR06435 (EC 1.1.1.35, 1.3.1.34, 1.3.3.6, 2.3.1.16, 3.1.2.2, 3.1.2.27, 4.2.1.17, 5.1.99.4, 5.3.3.8, 6.2.1.-), encoded by ACAA1 or HSD17B10 or HADHA or ACOX3 or ACOT7 or ACOT8 or DECR1 or ACOT2 or ECHS1 or SLC27A1 or HSD17B4 or BAAT or HADHB or HADH or SLC27A2 or SLC27A3 or AASDH or ACOX1 or ACSF2 or SLC27A4 or ACAA2 or ECI1 or ACSF3 or ACOT4 or ACOT1 or ECI2 or AMACR or DECR2.
- 5-carboxy-alpha-chromanol + ATP + CoA + 2 H2O + NAD+ + O2 => 3-carboxy-alpha-chromanol + AMP + 2 H+ + H2O2 + NADH + PPi + propanoyl-CoA in the mitochondria. MAR06436 (EC 1.1.1.35, 1.3.3.6, 2.3.1.154, 2.3.1.16, 3.1.2.2, 4.2.1.17, 5.1.99.4, 6.2.1.-), encoded by ACAA1 or HSD17B10 or HADHA or ACOX3 or ACOT7 or ACOT8 or ACOT2 or ECHS1 or SLC27A1 or HSD17B4 or BAAT or HADHB or HADH or SLC27A2 or SLC27A3 or AASDH or ACOX1 or ACSF2 or SLC27A4 or ACAA2 or ACSF3 or ACOT4 or ACOT1 or AMACR.
- gamma-tocotrienol + H+ + NADPH + O2 => 13-hydroxy-gamma-tocotrienol + H2O + NADP+ in the cytosol. MAR06441 (EC 1.14.13.30), encoded by CYP4F11 or CYP4F22 or CYP4F2 or CYP4F8 or CYP4F3. PMID 11997390, 10191290, 12368403, 11997390, 10191290, 12368403.
- 13-hydroxy-gamma-tocotrienol + H+ + 2 NADPH + 2 O2 => 13-carboxy-gamma-tocotrienol + 3 H2O + 2 NADP+ in the cytosol. MAR06443 (EC 1.14.13.30), encoded by CYP4F11 or CYP4F22 or CYP4F2 or CYP4F8 or CYP4F3. PMID 11997390, 10191290, 12368403, 11997390, 10191290, 12368403.
- gamma-tocotrienol + H+ + NADPH + O2 => 13-hydroxy-gamma-tocotrienol + H2O + NADP+ in the endoplasmic reticulum. MAR06442 (EC 1.14.13.30), encoded by CYP4F11 or CYP4F22 or CYP4F2 or CYP4F8 or CYP4F3. PMID 11997390, 10191290, 12368403, 11997390, 10191290, 12368403. Closed in the default model.
- 13-hydroxy-gamma-tocotrienol + H+ + 2 NADPH + 2 O2 => 13-carboxy-gamma-tocotrienol + 3 H2O + 2 NADP+ in the endoplasmic reticulum. MAR06444 (EC 1.14.13.30), encoded by CYP4F11 or CYP4F22 or CYP4F2 or CYP4F8 or CYP4F3. PMID 11997390, 10191290, 12368403, 11997390, 10191290, 12368403. Closed in the default model.
- 13-carboxy-gamma-tocotrienol + ATP + CoA + 2 H2O + NAD+ => 11-carboxy-gamma-tocotrienol + AMP + 2 H+ + NADH + PPi + propanoyl-CoA in the mitochondria. MAR06447, no gene assigned.
- 11-carboxy-gamma-tocotrienol + ATP + CoA + 2 H2O + NAD+ + O2 => 9-carboxy-gamma-tocotrienol + acetyl-CoA + AMP + 2 H+ + H2O2 + NADH + PPi in the mitochondria. MAR06448 (EC 1.1.1.35, 1.3.1.34, 1.3.3.6, 2.3.1.16, 3.1.2.2, 3.1.2.27, 4.2.1.17, 5.1.99.4, 5.3.3.8, 6.2.1.-), encoded by ACAA1 or HSD17B10 or HADHA or ACOX3 or ACOT7 or ACOT8 or DECR1 or ACOT2 or ECHS1 or SLC27A1 or HSD17B4 or BAAT or HADHB or HADH or SLC27A2 or SLC27A3 or AASDH or ACOX1 or ACSF2 or SLC27A4 or ACAA2 or ECI1 or ACSF3 or ACOT4 or ACOT1 or ECI2 or AMACR or DECR2.
- 9-carboxy-gamma-tocotrienol + ATP + CoA + 2 H2O + NAD+ => 7-carboxy-gamma-tocotrienol + AMP + 2 H+ + NADH + PPi + propanoyl-CoA in the mitochondria. MAR06450 (EC 1.1.1.35, 1.3.3.6, 2.3.1.154, 2.3.1.16, 3.1.2.2, 4.2.1.17, 5.1.99.4, 6.2.1.-), encoded by ACAA1 or HSD17B10 or HADHA or ACOX3 or ACOT7 or ACOT8 or ACOT2 or ECHS1 or SLC27A1 or HSD17B4 or BAAT or HADHB or HADH or SLC27A2 or SLC27A3 or AASDH or ACOX1 or ACSF2 or SLC27A4 or ACAA2 or ACSF3 or ACOT4 or ACOT1 or AMACR.
- 7-carboxy-gamma-tocotrienol + ATP + CoA + 2 H2O + O2 => 5-carboxy-gamma-chromanol + acetyl-CoA + AMP + H+ + H2O2 + PPi in the mitochondria. MAR06451 (EC 1.1.1.35, 1.3.1.34, 1.3.3.6, 2.3.1.16, 3.1.2.2, 3.1.2.27, 4.2.1.17, 5.1.99.4, 5.3.3.8, 6.2.1.-), encoded by ACAA1 or HSD17B10 or HADHA or ACOX3 or ACOT7 or ACOT8 or DECR1 or ACOT2 or ECHS1 or SLC27A1 or HSD17B4 or BAAT or HADHB or HADH or SLC27A2 or SLC27A3 or AASDH or ACOX1 or ACSF2 or SLC27A4 or ACAA2 or ECI1 or ACSF3 or ACOT4 or ACOT1 or ECI2 or AMACR or DECR2.
- 5-carboxy-gamma-chromanol + ATP + CoA + 2 H2O + NAD+ + O2 => AMP + gamma-carboxyethyl-hydroxychroman + 2 H+ + H2O2 + NADH + PPi + propanoyl-CoA in the mitochondria. MAR06453 (EC 1.1.1.35, 1.3.3.6, 2.3.1.154, 2.3.1.16, 3.1.2.2, 4.2.1.17, 5.1.99.4, 6.2.1.-), encoded by ACAA1 or HSD17B10 or HADHA or ACOX3 or ACOT7 or ACOT8 or ACOT2 or ECHS1 or SLC27A1 or HSD17B4 or BAAT or HADHB or HADH or SLC27A2 or SLC27A3 or AASDH or ACOX1 or ACSF2 or SLC27A4 or ACAA2 or ACSF3 or ACOT4 or ACOT1 or AMACR.
- 5-nitro-gamma-tocopherol <=> gamma-tocopheroxyl-radical + nitrite in the cytosol. MAR06459, no gene assigned. PMID 11890747, 9789014.
- gamma-tocopheroxyl-radical + H+ <=> gamma-tocopherol in the cytosol. MAR06456, no gene assigned. PMID 9789014.
- 5-nitro-gamma-tocopherol + H2O <=> gamma-tocopherol + H+ + peroxynitrite in the cytosol. MAR06460, no gene assigned. PMID 11890747.
- gamma-tocopherol + H+ + NADPH + O2 => 13-hydroxy-gamma-tocopherol + H2O + NADP+ in the cytosol. MAR06464 (EC 1.14.13.30), encoded by CYP4F11 or CYP4F22 or CYP4F2 or CYP4F8 or CYP4F3. PMID 11997390.
- 13-hydroxy-gamma-tocopherol + H+ + 2 NADPH + 2 O2 => 13-carboxy-gamma-tocopherol + 3 H2O + 2 NADP+ in the cytosol. MAR06466 (EC 1.14.13.30), encoded by CYP4F11 or CYP4F22 or CYP4F2 or CYP4F8 or CYP4F3. PMID 11997390.
- gamma-tocopheroxyl-radical + H2O => 8alpha-hydroxy-gamma-tocopherone + H+ in the cytosol. RE3636C (EC 1.3.3.6), no gene assigned. PMID 10385606, 11722951, 9789014. Closed in the default model.
- 8alpha-hydroxy-gamma-tocopherone => gamma-tocopheroxyl-radical + hydroxide in the cytosol. MAR06457, no gene assigned. PMID 10385606, 9789014, 11722951. Closed in the default model.
- gamma-tocopherol + H+ + NADPH + O2 => 13-hydroxy-gamma-tocopherol + H2O + NADP+ in the endoplasmic reticulum. MAR06465 (EC 1.14.13.30), encoded by CYP4F11 or CYP4F22 or CYP4F2 or CYP4F8 or CYP4F3. PMID 11997390. Closed in the default model.
- 13-hydroxy-gamma-tocopherol + H+ + 2 NADPH + 2 O2 => 13-carboxy-gamma-tocopherol + 3 H2O + 2 NADP+ in the endoplasmic reticulum. MAR06467 (EC 1.14.13.30), encoded by CYP4F11 or CYP4F22 or CYP4F2 or CYP4F8 or CYP4F3. PMID 11997390. Closed in the default model.
- 13-carboxy-gamma-tocopherol + ATP + CoA + 2 H2O + NAD+ + O2 => 11-carboxy-gamma-chromanol + AMP + 2 H+ + H2O2 + NADH + PPi + propanoyl-CoA in the mitochondria. MAR06470, no gene assigned.
- 11-carboxy-gamma-chromanol + ATP + CoA + 2 H2O + NAD+ + O2 => 9-carboxy-gamma-chromanol + acetyl-CoA + AMP + 2 H+ + H2O2 + NADH + PPi in the mitochondria. MAR06471 (EC 1.1.1.35, 1.3.3.6, 2.3.1.154, 2.3.1.16, 3.1.2.2, 4.2.1.17, 5.1.99.4, 6.2.1.-), encoded by ACAA1 or HSD17B10 or HADHA or ACOX3 or ACOT7 or ACOT8 or ACOT2 or ECHS1 or SLC27A1 or HSD17B4 or BAAT or HADHB or HADH or SLC27A2 or SLC27A3 or AASDH or ACOX1 or ACSF2 or SLC27A4 or ACAA2 or ACSF3 or ACOT4 or ACOT1 or AMACR.
- 9-carboxy-gamma-chromanol + ATP + CoA + 2 H2O + NAD+ + O2 => 7-carboxy-gamma-chromanol + AMP + 2 H+ + H2O2 + NADH + PPi + propanoyl-CoA in the mitochondria. MAR06472 (EC 1.1.1.35, 1.3.3.6, 2.3.1.154, 2.3.1.16, 3.1.2.2, 4.2.1.17, 5.1.99.4, 6.2.1.-), encoded by ACAA1 or HSD17B10 or HADHA or ACOX3 or ACOT7 or ACOT8 or ACOT2 or ECHS1 or SLC27A1 or HSD17B4 or BAAT or HADHB or HADH or SLC27A2 or SLC27A3 or AASDH or ACOX1 or ACSF2 or SLC27A4 or ACAA2 or ACSF3 or ACOT4 or ACOT1 or AMACR.
- 7-carboxy-gamma-chromanol + ATP + CoA + 2 H2O + NAD+ + O2 => 5-carboxy-gamma-chromanol + acetyl-CoA + AMP + 2 H+ + H2O2 + NADH + PPi in the mitochondria. MAR06473 (EC 1.1.1.35, 1.3.3.6, 2.3.1.154, 2.3.1.16, 3.1.2.2, 4.2.1.17, 5.1.99.4, 6.2.1.-), encoded by ACAA1 or HSD17B10 or HADHA or ACOX3 or ACOT7 or ACOT8 or ACOT2 or ECHS1 or SLC27A1 or HSD17B4 or BAAT or HADHB or HADH or SLC27A2 or SLC27A3 or AASDH or ACOX1 or ACSF2 or SLC27A4 or ACAA2 or ACSF3 or ACOT4 or ACOT1 or AMACR.
- alpha-tocopherol + H+ + NADPH + O2 => 13-hydroxy-alpha-tocopherol + H2O + NADP+ in the cytosol. MAR06476 (EC 1.14.13.30), encoded by CYP4F11 or CYP4F22 or CYP4F2 or CYP4F8 or CYP4F3. PMID 11997390.
- 13-hydroxy-alpha-tocopherol + H+ + 2 NADPH + 2 O2 => 13-carboxy-alpha-tocopherol + 3 H2O + 2 NADP+ in the cytosol. MAR06478 (EC 1.14.13.30), encoded by CYP4F11 or CYP4F22 or CYP4F2 or CYP4F8 or CYP4F3. PMID 11997390.
- alpha-tocopheryl hydroquinone [cytosol] + ubiquinone [mitochondria] => alpha-tocopheryl quinone [cytosol] + ubiquinol [mitochondria]. MAR06500, no gene assigned. PMID 9223282, 9223282. Closed in the default model.
- alpha-tocopherol + H+ + NADPH + O2 => 13-hydroxy-alpha-tocopherol + H2O + NADP+ in the endoplasmic reticulum. MAR06477 (EC 1.14.13.30), encoded by CYP4F11 or CYP4F22 or CYP4F2 or CYP4F8 or CYP4F3. PMID 11997390. Closed in the default model.
- 13-hydroxy-alpha-tocopherol + H+ + 2 NADPH + 2 O2 => 13-carboxy-alpha-tocopherol + 3 H2O + 2 NADP+ in the endoplasmic reticulum. MAR06479 (EC 1.14.13.30), encoded by CYP4F11 or CYP4F22 or CYP4F2 or CYP4F8 or CYP4F3. PMID 11997390. Closed in the default model.
- 13-carboxy-alpha-tocopherol + ATP + CoA + 2 H2O + NAD+ + O2 => 11-carboxy-alpha-chromanol + AMP + 2 H+ + H2O2 + NADH + PPi + propanoyl-CoA in the mitochondria. MAR06482, no gene assigned.
- 11-carboxy-alpha-chromanol + ATP + CoA + 2 H2O + NAD+ + O2 => 9-carboxy-alpha-chromanol + acetyl-CoA + AMP + 2 H+ + H2O2 + NADH + PPi in the mitochondria. MAR06484 (EC 1.1.1.35, 1.3.3.6, 2.3.1.154, 2.3.1.16, 3.1.2.2, 4.2.1.17, 5.1.99.4, 6.2.1.-), encoded by ACAA1 or HSD17B10 or HADHA or ACOX3 or ACOT7 or ACOT8 or ACOT2 or ECHS1 or SLC27A1 or HSD17B4 or BAAT or HADHB or HADH or SLC27A2 or SLC27A3 or AASDH or ACOX1 or ACSF2 or SLC27A4 or ACAA2 or ACSF3 or ACOT4 or ACOT1 or AMACR.
- 9-carboxy-alpha-chromanol + ATP + CoA + 2 H2O + NAD+ + O2 => 7-carboxy-alpha-chromanol + AMP + 2 H+ + H2O2 + NADH + PPi + propanoyl-CoA in the mitochondria. MAR06486 (EC 1.1.1.35, 1.3.3.6, 2.3.1.154, 2.3.1.16, 3.1.2.2, 4.2.1.17, 5.1.99.4, 6.2.1.-), encoded by ACAA1 or HSD17B10 or HADHA or ACOX3 or ACOT7 or ACOT8 or ACOT2 or ECHS1 or SLC27A1 or HSD17B4 or BAAT or HADHB or HADH or SLC27A2 or SLC27A3 or AASDH or ACOX1 or ACSF2 or SLC27A4 or ACAA2 or ACSF3 or ACOT4 or ACOT1 or AMACR.
- 7-carboxy-alpha-chromanol + ATP + CoA + 2 H2O + NAD+ + O2 => 5-carboxy-alpha-chromanol + acetyl-CoA + AMP + 2 H+ + H2O2 + NADH + PPi in the mitochondria. MAR06488, no gene assigned.
- alpha-tocopheryl hydroquinone + ubiquinone => alpha-tocopheryl quinone + ubiquinol in the cytosol. RE2327C (EC 1.14.99.10), no gene assigned. PMID 9223282. Closed in the default model.
- gamma-carboxyethyl-hydroxychroman + UDP-glucuronate => gamma-CEHC-glucuronide + UDP in the cytosol. MAR06490 (EC 2.4.1.17), encoded by UGT2B10 or UGT2A3 or UGT2B28 or UGT3A1 or UGT2B4 or UGT1A6 or UGT3A2 or UGT2B7 or UGT2A1 or UGT2B15 or UGT2B17 or UGT2B11 or UGT1A5 or UGT1A9 or UGT1A1 or UGT1A8 or UGT1A10 or UGT1A3 or UGT1A7 or UGT1A4. PMID 10191290. Closed in the default model.
- gamma-CEHC-glucuronide + H2O <=> gamma-carboxyethyl-hydroxychroman + glucuronate + H+ in the cytosol. MAR06492 (EC 3.2.1.31), encoded by KL or GUSB. PMID 10191290, 10191290.
- 3-carboxy-alpha-chromanol + UDP-glucuronate => alpha-CEHC-glucuronide + UDP in the cytosol. MAR06495 (EC 2.4.1.17), encoded by UGT2B10 or UGT2A3 or UGT2B28 or UGT3A1 or UGT2B4 or UGT1A6 or UGT3A2 or UGT2B7 or UGT2A1 or UGT2B15 or UGT2B17 or UGT2B11 or UGT1A5 or UGT1A9 or UGT1A1 or UGT1A8 or UGT1A10 or UGT1A3 or UGT1A7 or UGT1A4. PMID 10191290. Closed in the default model.
- alpha-CEHC-glucuronide + H2O => 3-carboxy-alpha-chromanol + glucuronate + H+ in the cytosol. MAR06496 (EC 3.2.1.31), encoded by KL or GUSB. PMID 10191290, 11818531, 11087858, 10690708. Closed in the default model.

Genes: CYP4F11, CYP4F22, CYP4F2, CYP4F8, CYP4F3, ACAA1, HSD17B10, HADHA, ACOX3, ACOT7, ACOT8, ACOT2, ECHS1, SLC27A1, HSD17B4, BAAT, HADHB, HADH, SLC27A2, SLC27A3, AASDH, ACOX1, ACSF2, SLC27A4, ACAA2, ACSF3, ACOT4, ACOT1, AMACR, DECR1, ECI1, ECI2, DECR2, UGT2B10, UGT2A3, UGT2B28, UGT3A1, UGT2B4, UGT1A6, UGT3A2, UGT2B7, UGT2A1, UGT2B15, UGT2B17, UGT2B11, UGT1A5, UGT1A9, UGT1A1, UGT1A8, UGT1A10, UGT1A3, UGT1A7, UGT1A4, KL, GUSB

Subsystem: Vitamin E metabolism